Phenylpropanoid biosynthesis in Bacillus cereus BAG2X1 1
Subsystem of AGORA2 Bacillus cereus BAG2X1 1, a genome-scale metabolic model of Bacillus cereus BAG2X1 1, version 2.01. It holds 4 reactions and 2 genes.

- Coniferaldehyde + Water + Nicotinamide adenine dinucleotide phosphate <-> Ferulate + 2 proton + Nicotinamide adenine dinucleotide phosphate - reduced in the cytosol. Coniferyl aldehyde:NADP oxidoreductase, encoded by ICU_RS04740 or WP_000547849.1.
- Coniferaldehyde + Water + Nicotinamide adenine dinucleotide <-> Ferulate + 2 proton + Nicotinamide adenine dinucleotide - reduced in the cytosol. Coniferyl aldehyde:NAD oxidoreductase, encoded by WP_000547849.1 or ICU_RS04740.
- Water + Nicotinamide adenine dinucleotide phosphate + Sinapaldehyde <-> 2 proton + Nicotinamide adenine dinucleotide phosphate - reduced + Sinapate in the cytosol. sinapoyl aldehyde:NADP oxidoreductase, encoded by ICU_RS04740 or WP_000547849.1.
- Water + Nicotinamide adenine dinucleotide + Sinapaldehyde <-> 2 proton + Nicotinamide adenine dinucleotide - reduced + Sinapate in the cytosol. sinapoyl aldehyde:NAD oxidoreductase, encoded by WP_000547849.1 or ICU_RS04740.

Genes: ICU_RS04740, WP_000547849.1